2'-deoxy-alpha-D-ribose 1-phosphate degradation in an organism or community that the file does not name
Subsystem of GCA_025148125.1 (dienerlab/2026_strain_course), a genome-scale metabolic model of an organism or community that the file does not name. It holds 5 reactions and 3 genes.

reaction | equation | compartment | EC | gene rule | PMID
acetaldehyde:NAD+ oxidoreductase (CoA-acetylating) | NAD + CoA + Acetaldehyde <-> H+ + NADH + Acetyl-CoA | cytosol | 1.2.1.10 | CP102267_1_3533 | -
D-Ribose 1,5-phosphomutase | Ribose 1-phosphate <-> ribose-5-phosphate | cytosol | 5.4.2.7 | CP102267_1_4223 or CP102267_1_87 | -
butanal:NAD+ oxidoreductase (CoA-acylating) | NAD + CoA + Butanal <-> H+ + NADH + Butyryl-CoA | cytosol | 1.2.1.57 | CP102267_1_3533 | -
2-Deoxy-D-ribose 1-phosphate 1,5-phosphomutase | deoxyribose-1-phosphate <-> deoxyribose-5-phosphate | cytosol | 5.4.2.7 | CP102267_1_4223 | -
D-Ribose 1,5-phosphomutase | Ribose 1-phosphate <-> alpha-D-Ribose 5-phosphate | cytosol | 5.4.2.7 | CP102267_1_4223 or CP102267_1_87 | -